868129.3 (emmamglass/ProbioticsAndWomensHealth): Chlorocyclohexane and chlorobenzene degradation
Organism: Prevotella bivia DSM 20514
6 reactions and 3 genes.
The model file names no subsystems; reactions are grouped by the subsystem or pathway that their identifiers have in BiGG, VMH, KEGG or MetaCyc, so a group may be only a fragment of its pathway.
Identifiers like mtai:Mtai_v1c03880 are KEGG genes, often of other species, which seem to stand in for this genome's matching genes.

1. 4-carboxymethylenebut-2-en-4-olide lactonohydrolase, EC 3.1.1.45
   trans-4-Carboxymethylenebut-2-en-4-olide + H2O <-> Maleylacetate + H+  (cytosol)
   Genes: mtai:Mtai_v1c03880 or thc:TCCBUS3UF1_17280

2. 4-Carboxymethylenebut-2-en-4-olide lactonohydrolase, EC 3.1.1.45
   4-Carboxymethylenebut-2-en-4-olide + H2O <-> H+ + Maleylacetate  (cytosol)
   Genes: mtai:Mtai_v1c03880 or thc:TCCBUS3UF1_17280

3. 4-carboxymethylenebut-2-en-4-olide lactonohydrolase, EC 3.1.1.45
   2,5-Dichloro-carboxymethylenebut-2-en-4-olide + H2O -> 2,5-Dichloro-4-oxohex-2-enedioate + H+  (cytosol)
   Genes: mtai:Mtai_v1c03880 or thc:TCCBUS3UF1_17280

4. 2,3,5-trichlorodienelactone lactonohydrolase, EC 3.1.1.45
   2,3,5-Trichlorodienelactone + H2O -> 2,3,5-Trichloromaleylacetate + H+  (cytosol)
   Genes: mtai:Mtai_v1c03880 or thc:TCCBUS3UF1_17280

5. Protoanemonin lactonohydrolase, EC 3.1.1.45
   Protoanemonin + H2O <-> cis-Acetylacrylate + H+  (cytosol)
   Genes: mtai:Mtai_v1c03880 or thc:TCCBUS3UF1_17280

6. rxn03706, EC 1.13.11.2
   4-Chlorocatechol + O2 -> 5-Chloro-2-hydroxymuconic semialdehyde + H+  (cytosol)
   Genes: sdj:NCTC13534_00262